Biosynthesis of unsaturated fatty acids in Cutibacterium acnes
Subsystem of 1747.94 (emmamglass/PATHGENN), a genome-scale metabolic model of Cutibacterium acnes. It holds 3 reactions and 6 genes.
The model file names no subsystems; reactions are grouped by the subsystem or pathway that their identifiers have in BiGG, VMH, KEGG or MetaCyc, so a group may be only a fragment of its pathway.
The model names genes by KEGG entries, such as pacd:EGX94_10230. These are probably homologs, not this organism's own genes.

reaction | equation | compartment | EC | gene rule | PMID
rxn07573_c: rxn07573 | 3-Oxostearoyl-CoA + NADPH + H+ ⇌ 3-Hydroxystearoyl-CoA + NADP | cytosol | 1.1.1.- | pacd:EGX94_10230 or pad:TIIST44_01885 or scc:Spico_1573 or pbv:AR543_00465 or caw:Q783_09600 | -
rxn07740_c: rxn07740 | (2E,6Z,9Z,12Z,15Z,18Z)-Tetracosahexa-2,6,9,12,15,18-enoyl-CoA + FADH2 → (6Z,9Z,12Z,15Z,18Z)-Tetracosapentaenoyl-CoA + FAD | cytosol | 1.3.3.6 | cdo:CDOO_09020 | -
rxn07724_c: rxn07724 | (2E,6Z,9Z,12Z,15Z,18Z,21Z)-Tetracosahepta-2,6,9,12,15,18,21-enoyl- CoA + FADH2 → (6Z,9Z,12Z,15Z,18Z,21Z)-Tetracosahexaenoyl-CoA + FAD | cytosol | 1.3.3.6 | cdo:CDOO_09020 | -

Genes: pacd:EGX94_10230, pad:TIIST44_01885, scc:Spico_1573, pbv:AR543_00465, caw:Q783_09600, cdo:CDOO_09020